Path2Models BMID000000142379: Carotenoid biosynthesis
Organism: Pan paniscus
1 reaction and 1 gene.
The model assigns no subsystems; reactions are grouped by the KEGG pathway of their KEGG reaction, so a group may be only a fragment of its pathway. Arrows are two-way because the pipeline did not curate directions.

reaction | equation | compartment | EC | gene rule | PMID
MNXR59177_i: farnesyl-diphosphate:farnesyl-diphosphate farnesyltransferase | 2 Farnesyl diphosphate <-> diphosphate(3-) + presqualene diphosphate | intracellular | 2.5.1.-, 2.5.1.103, 2.5.1.21, 2.5.1.96 | FDFT1 | -